# Other glycan degradation - Cutibacterium acnes TypeIA2 P.acn17
KEGG pathway pav00511
Organism: Cutibacterium acnes TypeIA2 P.acn17 (Prokaryotes > Bacteria > Actinomycetota > Cutibacterium)
The steps and any description are KEGG's general ones. This genome's genes are matched to them by orthology.
Only part of this genome's gene assignments is listed here.
Class: Metabolism > Glycan biosynthesis and metabolism

Genes
* TIA2EST22_03460: BNR/Asp-box repeat protein [K01186; EC 3.2.1.18]
* TIA2EST22_03465: BNR/Asp-box repeat protein [K01186; EC 3.2.1.18]
* TIA2EST22_07825: BNR/Asp-box repeat protein [K01186; EC 3.2.1.18]
* TIA2EST22_00295: glycosyl hydrolase [K01191; EC 3.2.1.24]
* TIA2EST22_07280: glycosyl hydrolase family 38 N-terminal domain protein [K01191; EC 3.2.1.24]
* TIA2EST22_05135: glycoside hydrolase, family 2 [K01192; EC 3.2.1.25]
* TIA2EST22_03065: glycosyl hydrolase, alpha-L-fucosidase [K01206; EC 3.2.1.51]
* TIA2EST22_00315: glycosyl hydrolase family 20, catalytic domain protein [K12373; EC 3.2.1.52]
* TIA2EST22_08925: beta-galactosidase fused to beta-N-acetylhexosaminidase [K12373; EC 3.2.1.52]
* TIA2EST22_00435: glycosyl hydrolase family protein [K15923; EC 3.2.1.51]
